Purine synthesis in Enterococcus faecium E3548
Subsystem of AGORA2 Enterococcus faecium E3548, a genome-scale metabolic model of Enterococcus faecium E3548, version 2.01. It holds 11 reactions and 12 genes.

- N6-(1,2-Dicarboxyethyl)-AMP ⇌ AMP + Fumarate in the cytosol. adenylsuccinate lyase (EC 4.3.2.2), encoded by OKS_RS06700.
- (S)-2-[5-Amino-1-(5-phospho-D-ribosyl)imidazole-4-carboxamido]succinate ⇌ 5-Amino-1-(5-Phospho-D-ribosyl)imidazole-4-carboxamide + Fumarate in the cytosol. adenylosuccinate lyase (EC 4.3.2.2), encoded by OKS_RS06700.
- 10-Formyltetrahydrofolate + 5-Amino-1-(5-Phospho-D-ribosyl)imidazole-4-carboxamide ⇌ 5-Formamido-1-(5-phospho-D-ribosyl)imidazole-4-carboxamide + 5,6,7,8-Tetrahydrofolate in the cytosol. Phosphoribosylaminoimidazolecarboxamide Formyltransferase (EC 2.1.2.3), encoded by 1138926.3.196_12.peg.
- H2O + IMP ⇌ 5-Formamido-1-(5-phospho-D-ribosyl)imidazole-4-carboxamide in the cytosol. IMP Cyclohydrolase (EC 2.1.2.3, 3.5.4.10), encoded by 1138926.3.196_12.peg.
- L-glutamine + H2O + 5-Phospho-alpha-D-ribose 1-diphosphate → L-glutamate + Diphosphate + 5-Phospho-beta-D-ribosylamine in the cytosol. Glutamine Phosphoribosyldiphosphate Amidotransferase (EC 2.4.2.14), encoded by 1138926.3.193.peg.
- ATP + Glycine + 5-Phospho-beta-D-ribosylamine → ADP + N1-(5-Phospho-D-ribosyl)glycinamide + H+ + phosphate in the cytosol. phosphoribosylglycinamide synthetase (EC 6.3.4.13), encoded by 1138926.3.197.peg.
- 10-Formyltetrahydrofolate + N1-(5-Phospho-D-ribosyl)glycinamide → N2-Formyl-N1-(5-phospho-D-ribosyl)glycinamide + H+ + 5,6,7,8-Tetrahydrofolate in the cytosol. phosphoribosylglycinamide formyltransferase, irreversible (EC 2.1.2.2), encoded by 1138926.3.195_3.peg.
- ATP + N2-Formyl-N1-(5-phospho-D-ribosyl)glycinamide + L-glutamine + H2O → ADP + 2-(Formamido)-N1-(5-phospho-D-ribosyl)acetamidine + L-glutamate + H+ + phosphate in the cytosol. Phosphoribosylformylglycinamidine Synthase (EC 6.3.5.3), encoded by 1138926.3.190_7.peg or 1138926.3.191_6.peg or 1138926.3.192_5.peg.
- ATP + 2-(Formamido)-N1-(5-phospho-D-ribosyl)acetamidine → ADP + 5-amino-1-(5-phospho-D-ribosyl)imidazole + 2 H+ + phosphate in the cytosol. phosphoribosylaminoimidazole synthase (EC 6.3.3.1), encoded by 1138926.3.194_8.peg.
- 5-amino-1-(5-phospho-D-ribosyl)imidazole + ATP + Bicarbonate → 5-amino-1-(5-phospho-D-ribosyl)imidazole-4-carboxylate + ADP + H+ + phosphate in the cytosol. Phosphoribosylaminoimidazole carboxylase (EC 4.1.1.21), encoded by 1138926.3.185_22.peg or 1138926.3.186_9.peg.
- 5-amino-1-(5-phospho-D-ribosyl)imidazole-4-carboxylate + L-aspartate + ATP → (S)-2-[5-Amino-1-(5-phospho-D-ribosyl)imidazole-4-carboxamido]succinate + ADP + H+ + phosphate in the cytosol. phosphoribosylaminoimidazolesuccinocarboxamide synthase (EC 6.3.2.6), encoded by 1138926.3.189_10.peg.

Genes: OKS_RS06700, 1138926.3.196_12.peg, 1138926.3.185_22.peg, 1138926.3.186_9.peg, 1138926.3.195_3.peg, 1138926.3.193.peg, 1138926.3.197.peg, 1138926.3.194_8.peg, 1138926.3.189_10.peg, 1138926.3.190_7.peg, 1138926.3.191_6.peg, 1138926.3.192_5.peg